# Metabolic pathways - Deinococcus sp. AJ005 (part 3 of 7)
KEGG pathway dein01100
Organism: Deinococcus sp. AJ005 (Prokaryotes > Bacteria > Deinococcota > Deinococcus)
The steps and any description are KEGG's general ones. This genome's genes are matched to them by orthology.

C10-C20 isoprenoid biosynthesis, bacteria (module M00364, complete in this genome)
Step 3: trans,trans-Farnesyl diphosphate + Isopentenyl diphosphate <=> Geranylgeranyl diphosphate. trans,trans-Farnesyl diphosphate + Isopentenyl diphosphate <=> Diphosphate + Geranylgeranyl diphosphate (R02061, EC 2.5.1.29). Catalysed by geranylgeranyl diphosphate synthase, type II: DAAJ005_08080.

Proline biosynthesis, glutamate => proline (module M00015, complete in this genome)
Step 1: L-Glutamate <=> L-Glutamyl 5-phosphate. ATP + L-Glutamate <=> ADP + L-Glutamyl 5-phosphate (R00239, EC 2.7.2.11). Catalysed by glutamate 5-kinase: proB (DAAJ005_17400).
Step 2: L-Glutamyl 5-phosphate <=> L-Glutamate 5-semialdehyde. L-Glutamate 5-semialdehyde + Orthophosphate + NADP+ <=> L-Glutamyl 5-phosphate + NADPH + H+ (R03313, EC 1.2.1.41). Catalysed by glutamate-5-semialdehyde dehydrogenase: DAAJ005_07090.
Step 3: L-Glutamate 5-semialdehyde <=> (S)-1-Pyrroline-5-carboxylate. L-Glutamate 5-semialdehyde <=> (S)-1-Pyrroline-5-carboxylate + H2O (R03314). Non-enzymatic.
Step 4: (S)-1-Pyrroline-5-carboxylate <=> L-Proline. L-Proline + NADP+ <=> (S)-1-Pyrroline-5-carboxylate + NADPH + H+ (R01251, EC 1.5.1.2). Catalysed by pyrroline-5-carboxylate reductase: proC (DAAJ005_11130).

Arginine biosynthesis, ornithine => arginine (module M00844, complete in this genome)
Step 1: Carbamoyl phosphate + L-Ornithine <=> L-Citrulline. Carbamoyl phosphate + L-Ornithine <=> Orthophosphate + L-Citrulline (R01398, EC 2.1.3.3). Catalysed by ornithine carbamoyltransferase: argF (DAAJ005_05260).
Step 2: L-Citrulline + L-Aspartate <=> N-(L-Arginino)succinate. ATP + L-Citrulline + L-Aspartate <=> AMP + Diphosphate + N-(L-Arginino)succinate (R01954, EC 6.3.4.5). Catalysed by argininosuccinate synthase: DAAJ005_18055.
Step 3: N-(L-Arginino)succinate <=> L-Arginine + Fumarate. N-(L-Arginino)succinate <=> Fumarate + L-Arginine (R01086, EC 4.3.2.1). Catalysed by argininosuccinate lyase: DAAJ005_02325, argH (DAAJ005_18040).

Phosphate acetyltransferase-acetate kinase pathway, acetyl-CoA => acetate (module M00579, complete in this genome)
Step 1: Acetyl-CoA <=> Acetyl phosphate. Acetyl-CoA + Orthophosphate <=> CoA + Acetyl phosphate (R00230, EC 2.3.1.8). Catalysed by phosphate acetyltransferase: DAAJ005_17910.
Step 2: Acetyl phosphate <=> Acetate. ATP + Acetate <=> ADP + Acetyl phosphate (R00315, EC 2.7.2.1). Catalysed by acetate kinase: DAAJ005_17915.

Glycogen degradation, glycogen => glucose-6P (module M00855, complete in this genome)
Step 1: Starch <=> D-Glucose 1-phosphate. Starch + Orthophosphate <=> Amylose + D-Glucose 1-phosphate (R02111, EC 2.4.1.1). Catalysed by glycogen phosphorylase: DAAJ005_10205; 4-alpha-glucanotransferase: malQ (DAAJ005_12835); pullulanase: pulA (DAAJ005_16265).
Step 2: D-Glucose 1-phosphate <=> D-Glucose 6-phosphate (R08639, EC 5.4.2.2). Catalysed by phosphoglucomutase: DAAJ005_11230.

Proline degradation, proline => glutamate (module M00970, complete in this genome)
Step 1: L-Proline <=> (S)-1-Pyrroline-5-carboxylate. L-Proline + Quinone <=> (S)-1-Pyrroline-5-carboxylate + Hydroquinone (R01253, EC 1.5.5.2). Catalysed by proline dehydrogenase: DAAJ005_08695.
Step 2: (S)-1-Pyrroline-5-carboxylate <=> L-Glutamate 5-semialdehyde. L-Glutamate 5-semialdehyde <=> (S)-1-Pyrroline-5-carboxylate + H2O (R03314). Non-enzymatic.
Step 3: L-Glutamate 5-semialdehyde <=> L-Glutamate. L-Glutamate 5-semialdehyde + NADP+ + H2O <=> L-Glutamate + NADPH + H+ (R13148, EC 1.2.1.88). Catalysed by 1-pyrroline-5-carboxylate dehydrogenase: pruA (DAAJ005_08690), DAAJ005_08780.

GDP-L-Fuc biosynthesis, GDP-Man => GDP-L-Fuc (module M01016, complete in this genome)
Step 1: GDP-mannose <=> GDP-4-dehydro-6-deoxy-D-mannose. GDP-mannose <=> GDP-4-dehydro-6-deoxy-D-mannose + H2O (R00888, EC 4.2.1.47). Catalysed by GDPmannose 4,6-dehydratase: gmd (DAAJ005_17075).
Step 2: GDP-4-dehydro-6-deoxy-D-mannose <=> GDP-L-fucose. GDP-L-fucose + NADP+ <=> GDP-4-dehydro-6-deoxy-D-mannose + NADPH + H+ (R05692, EC 1.1.1.271). Catalysed by GDP-L-fucose synthase: DAAJ005_17065, DAAJ005_17080.

beta-Oxidation (module M00087, partly present)
Step 1: Palmitoyl-CoA <=> trans-Hexadec-2-enoyl-CoA. Palmitoyl-CoA + FAD <=> trans-Hexadec-2-enoyl-CoA + FADH2 (R01279, EC 1.3.8.7). Catalysed by acyl-CoA dehydrogenase: DAAJ005_01030, DAAJ005_01460, DAAJ005_09290.
Step 2: trans-Hexadec-2-enoyl-CoA <=> (S)-3-Hydroxyhexadecanoyl-CoA. Reaction R04738. No gene is listed for this step.
Step 3: (S)-3-Hydroxyhexadecanoyl-CoA <=> 3-Oxopalmitoyl-CoA. (S)-3-Hydroxyhexadecanoyl-CoA + NAD+ <=> 3-Oxopalmitoyl-CoA + NADH + H+ (R04737, EC 1.1.1.35). Catalysed by 3-hydroxyacyl-CoA dehydrogenase: DAAJ005_07440, DAAJ005_12770.
Step 4: 3-Oxopalmitoyl-CoA <=> Tetradecanoyl-CoA + Acetyl-CoA. Tetradecanoyl-CoA + Acetyl-CoA <=> CoA + 3-Oxopalmitoyl-CoA (R03991, EC 2.3.1.16). Catalysed by acetyl-CoA acyltransferase: DAAJ005_01475, DAAJ005_12755.
Step 5: Tetradecanoyl-CoA <=> trans-Tetradec-2-enoyl-CoA. Tetradecanoyl-CoA + FAD <=> trans-Tetradec-2-enoyl-CoA + FADH2 (R03990, EC 1.3.8.7). Catalysed by acyl-CoA dehydrogenase: DAAJ005_01030, DAAJ005_01460, DAAJ005_09290.
Step 6: trans-Tetradec-2-enoyl-CoA <=> (S)-3-Hydroxytetradecanoyl-CoA. Reaction R04740. No gene is listed for this step.
Step 7: (S)-3-Hydroxytetradecanoyl-CoA <=> 3-Oxotetradecanoyl-CoA. (S)-3-Hydroxytetradecanoyl-CoA + NAD+ <=> 3-Oxotetradecanoyl-CoA + NADH (R04739, EC 1.1.1.35). Catalysed by 3-hydroxyacyl-CoA dehydrogenase: DAAJ005_07440, DAAJ005_12770.
Step 8: 3-Oxotetradecanoyl-CoA <=> Lauroyl-CoA + Acetyl-CoA. Lauroyl-CoA + Acetyl-CoA <=> CoA + 3-Oxotetradecanoyl-CoA (R03858, EC 2.3.1.16). Catalysed by acetyl-CoA acyltransferase: DAAJ005_01475, DAAJ005_12755.
Step 9: Lauroyl-CoA <=> 2-trans-Dodecenoyl-CoA. Lauroyl-CoA + FAD <=> 2-trans-Dodecenoyl-CoA + FADH2 (R03857, EC 1.3.8.7). Catalysed by acyl-CoA dehydrogenase: DAAJ005_01030, DAAJ005_01460, DAAJ005_09290.
Step 10: 2-trans-Dodecenoyl-CoA <=> (S)-3-Hydroxydodecanoyl-CoA. Reaction R04170. No gene is listed for this step.
Step 11: (S)-3-Hydroxydodecanoyl-CoA <=> 3-Oxododecanoyl-CoA. (S)-3-Hydroxydodecanoyl-CoA + NAD+ <=> 3-Oxododecanoyl-CoA + NADH + H+ (R04741, EC 1.1.1.35). Catalysed by 3-hydroxyacyl-CoA dehydrogenase: DAAJ005_07440, DAAJ005_12770.
Step 12: 3-Oxododecanoyl-CoA <=> Decanoyl-CoA + Acetyl-CoA. Decanoyl-CoA + Acetyl-CoA <=> CoA + 3-Oxododecanoyl-CoA (R04742, EC 2.3.1.16). Catalysed by acetyl-CoA acyltransferase: DAAJ005_01475, DAAJ005_12755.
Step 13: Decanoyl-CoA <=> trans-Dec-2-enoyl-CoA. Decanoyl-CoA + FAD <=> trans-Dec-2-enoyl-CoA + FADH2 (R04754, EC 1.3.8.7). Catalysed by acyl-CoA dehydrogenase: DAAJ005_01030, DAAJ005_01460, DAAJ005_09290.
Step 14: trans-Dec-2-enoyl-CoA <=> (S)-Hydroxydecanoyl-CoA. Reaction R04744. No gene is listed for this step.
Step 15: (S)-Hydroxydecanoyl-CoA <=> 3-Oxodecanoyl-CoA. (S)-Hydroxydecanoyl-CoA + NAD+ <=> 3-Oxodecanoyl-CoA + NADH + H+ (R04743, EC 1.1.1.35). Catalysed by 3-hydroxyacyl-CoA dehydrogenase: DAAJ005_07440, DAAJ005_12770.
Step 16: 3-Oxodecanoyl-CoA <=> Octanoyl-CoA + Acetyl-CoA. Octanoyl-CoA + Acetyl-CoA <=> CoA + 3-Oxodecanoyl-CoA (R03778, EC 2.3.1.16). Catalysed by acetyl-CoA acyltransferase: DAAJ005_01475, DAAJ005_12755.
Step 17: Octanoyl-CoA <=> trans-Oct-2-enoyl-CoA. Octanoyl-CoA + FAD <=> trans-Oct-2-enoyl-CoA + FADH2 (R03777, EC 1.3.8.7). Catalysed by acyl-CoA dehydrogenase: DAAJ005_01030, DAAJ005_01460, DAAJ005_09290.
Step 18: trans-Oct-2-enoyl-CoA <=> (S)-3-Hydroxyoctanoyl-CoA. Reaction R04746. No gene is listed for this step.
Step 19: (S)-3-Hydroxyoctanoyl-CoA <=> 3-Oxooctanoyl-CoA. (S)-3-Hydroxyoctanoyl-CoA + NAD+ <=> 3-Oxooctanoyl-CoA + NADH + H+ (R04745, EC 1.1.1.35). Catalysed by 3-hydroxyacyl-CoA dehydrogenase: DAAJ005_07440, DAAJ005_12770.
Step 20: 3-Oxooctanoyl-CoA <=> Hexanoyl-CoA + Acetyl-CoA. Hexanoyl-CoA + Acetyl-CoA <=> CoA + 3-Oxooctanoyl-CoA (R04747, EC 2.3.1.16). Catalysed by acetyl-CoA acyltransferase: DAAJ005_01475, DAAJ005_12755.
Step 21: Hexanoyl-CoA <=> trans-Hex-2-enoyl-CoA. Hexanoyl-CoA + FAD <=> trans-Hex-2-enoyl-CoA + FADH2 (R04751, EC 1.3.8.7). Catalysed by acyl-CoA dehydrogenase: DAAJ005_01030, DAAJ005_01460, DAAJ005_09290.
Step 22: trans-Hex-2-enoyl-CoA <=> (S)-Hydroxyhexanoyl-CoA. Reaction R04749. No gene is listed for this step.
Step 23: (S)-Hydroxyhexanoyl-CoA <=> 3-Oxohexanoyl-CoA. (S)-Hydroxyhexanoyl-CoA + NAD+ <=> 3-Oxohexanoyl-CoA + NADH + H+ (R04748, EC 1.1.1.35). Catalysed by 3-hydroxyacyl-CoA dehydrogenase: DAAJ005_07440, DAAJ005_12770.
Step 24: 3-Oxohexanoyl-CoA <=> Butanoyl-CoA + Acetyl-CoA. Acetyl-CoA + Butanoyl-CoA <=> CoA + 3-Oxohexanoyl-CoA (R01177, EC 2.3.1.16, 2.3.1.9). Catalysed by acetyl-CoA C-acetyltransferase: DAAJ005_07455, DAAJ005_10145, DAAJ005_16475; acetyl-CoA acyltransferase: DAAJ005_01475, DAAJ005_12755.
Step 25: Butanoyl-CoA <=> Crotonoyl-CoA. Butanoyl-CoA + FAD <=> FADH2 + Crotonoyl-CoA (R01175, EC 1.3.8.7). Catalysed by acyl-CoA dehydrogenase: DAAJ005_01030, DAAJ005_01460, DAAJ005_09290.
Step 26: Crotonoyl-CoA <=> (S)-3-Hydroxybutanoyl-CoA. (S)-3-Hydroxybutanoyl-CoA <=> Crotonoyl-CoA + H2O (R03026, EC 4.2.1.150). Catalysed by short-chain-enoyl-CoA hydratase: DAAJ005_16380.
Step 27: (S)-3-Hydroxybutanoyl-CoA <=> Acetoacetyl-CoA. (S)-3-Hydroxybutanoyl-CoA + NAD+ <=> Acetoacetyl-CoA + NADH + H+ (R01975, EC 1.1.1.35). Catalysed by 3-hydroxyacyl-CoA dehydrogenase: DAAJ005_07440, DAAJ005_12770.
Step 28: Acetoacetyl-CoA <=> Acetyl-CoA. 2 Acetyl-CoA <=> CoA + Acetoacetyl-CoA (R00238, EC 2.3.1.16, 2.3.1.9). Catalysed by acetyl-CoA C-acetyltransferase: DAAJ005_07455, DAAJ005_10145, DAAJ005_16475; acetyl-CoA acyltransferase: DAAJ005_01475, DAAJ005_12755.

Valine/isoleucine biosynthesis, pyruvate => valine / 2-oxobutanoate => isoleucine (module M00019, partly present)
Step 1: Pyruvate <=> (S)-2-Acetolactate. (S)-2-Acetolactate + CO2 <=> 2 Pyruvate (R00226, EC 2.2.1.6). Catalysed by acetolactate synthase I/II/III large subunit: ilvB (DAAJ005_12565).
Step 2: (S)-2-Acetolactate <=> 3-Hydroxy-3-methyl-2-oxobutanoic acid (R05071, EC 1.1.1.86). Catalysed by ketol-acid reductoisomerase: ilvC (DAAJ005_12575).
Step 3: 3-Hydroxy-3-methyl-2-oxobutanoic acid => (R)-2,3-Dihydroxy-3-methylbutanoate. (R)-2,3-Dihydroxy-3-methylbutanoate + NADP+ <=> 3-Hydroxy-3-methyl-2-oxobutanoic acid + NADPH + H+ (R04440, EC 1.1.1.86). Catalysed by ketol-acid reductoisomerase: ilvC.
- Alternative to steps 2-3: (S)-2-Acetolactate => (R)-2,3-Dihydroxy-3-methylbutanoate. (R)-2,3-Dihydroxy-3-methylbutanoate + NADP+ <=> (S)-2-Acetolactate + NADPH + H+ (R04439, EC 1.1.1.86). Catalysed by ketol-acid reductoisomerase: ilvC.
Step 4: (R)-2,3-Dihydroxy-3-methylbutanoate <=> 3-Methyl-2-oxobutanoic acid. (R)-2,3-Dihydroxy-3-methylbutanoate <=> 3-Methyl-2-oxobutanoic acid + H2O (R04441, EC 4.2.1.9). Catalysed by dihydroxy-acid dehydratase: ilvD (DAAJ005_05410).
Step 5: 3-Methyl-2-oxobutanoic acid <=> L-Valine. L-Valine + 2-Oxoglutarate <=> 3-Methyl-2-oxobutanoic acid + L-Glutamate (R01214, EC 2.6.1.42). Catalysed by branched-chain amino acid aminotransferase: DAAJ005_12210.
Step 6: New starting compound: 2-Oxobutanoate <=> (S)-2-Aceto-2-hydroxybutanoate. Pyruvate + 2-Oxobutanoate <=> (S)-2-Aceto-2-hydroxybutanoate + CO2 (R08648, EC 2.2.1.6). Catalysed by acetolactate synthase I/II/III large subunit: ilvB.
Step 7: (S)-2-Aceto-2-hydroxybutanoate <=> (R)-3-Hydroxy-3-methyl-2-oxopentanoate (R05069, EC 1.1.1.86). Catalysed by ketol-acid reductoisomerase: ilvC.
Step 8: (R)-3-Hydroxy-3-methyl-2-oxopentanoate => (R)-2,3-Dihydroxy-3-methylpentanoate. (R)-2,3-Dihydroxy-3-methylpentanoate + NADP+ <=> (R)-3-Hydroxy-3-methyl-2-oxopentanoate + NADPH + H+ (R05068, EC 1.1.1.86). Catalysed by ketol-acid reductoisomerase: ilvC.
Step 9: (R)-2,3-Dihydroxy-3-methylpentanoate <=> (S)-3-Methyl-2-oxopentanoic acid. (R)-2,3-Dihydroxy-3-methylpentanoate <=> (S)-3-Methyl-2-oxopentanoic acid + H2O (R05070, EC 4.2.1.9). Catalysed by dihydroxy-acid dehydratase: ilvD.
Step 10: (S)-3-Methyl-2-oxopentanoic acid <=> L-Isoleucine. L-Isoleucine + 2-Oxoglutarate <=> (S)-3-Methyl-2-oxopentanoic acid + L-Glutamate (R02199, EC 2.6.1.42). Catalysed by branched-chain amino acid aminotransferase: DAAJ005_12210.

Tetrahydrofolate biosynthesis, GTP => THF (module M00126, partly present)
Step 1: GTP <=> Formamidopyrimidine nucleoside triphosphate. GTP + H2O <=> Formamidopyrimidine nucleoside triphosphate (R00428, EC 3.5.4.16). Catalysed by GTP cyclohydrolase IA: folE (DAAJ005_14180).
Step 2: Formamidopyrimidine nucleoside triphosphate <=> 2,5-Diaminopyrimidine nucleoside triphosphate. Formamidopyrimidine nucleoside triphosphate + H2O <=> 2,5-Diaminopyrimidine nucleoside triphosphate + Formate (R05046, EC 3.5.4.16). Catalysed by GTP cyclohydrolase IA: folE.
Step 3: 2,5-Diaminopyrimidine nucleoside triphosphate <=> 2,5-Diamino-6-(5'-triphosphoryl-3',4'-trihydroxy-2'-oxopentyl)-amino-4-oxopyrimidine (R05048, EC 3.5.4.16). Catalysed by GTP cyclohydrolase IA: folE.
Step 4: 2,5-Diamino-6-(5'-triphosphoryl-3',4'-trihydroxy-2'-oxopentyl)-amino-4-oxopyrimidine <=> 7,8-Dihydroneopterin 3'-triphosphate. 7,8-Dihydroneopterin 3'-triphosphate + H2O <=> 2,5-Diamino-6-(5'-triphosphoryl-3',4'-trihydroxy-2'-oxopentyl)-amino-4-oxopyrimidine (R04639, EC 3.5.4.16). Catalysed by GTP cyclohydrolase IA: folE.
Step 5: 7,8-Dihydroneopterin 3'-triphosphate <=> Dihydroneopterin phosphate. Reaction R04638. No gene is listed for this step.
Step 6: Dihydroneopterin phosphate <=> 7,8-Dihydroneopterin. Reaction R04621. No gene is listed for this step.
Step 7: 7,8-Dihydroneopterin <=> 6-(Hydroxymethyl)-7,8-dihydropterin. 7,8-Dihydroneopterin <=> Glycolaldehyde + 6-(Hydroxymethyl)-7,8-dihydropterin (R03504, EC 4.1.2.25). Catalysed by 7,8-dihydroneopterin aldolase/epimerase/oxygenase: folB (DAAJ005_16780).
Step 8: 6-(Hydroxymethyl)-7,8-dihydropterin <=> 6-Hydroxymethyl-7,8-dihydropterin diphosphate. ATP + 6-(Hydroxymethyl)-7,8-dihydropterin <=> AMP + 6-Hydroxymethyl-7,8-dihydropterin diphosphate (R03503, EC 2.7.6.3). Catalysed by 2-amino-4-hydroxy-6-hydroxymethyldihydropteridine diphosphokinase: folK (DAAJ005_16775).
Step 9: From the product of step 7: 6-(Hydroxymethyl)-7,8-dihydropterin <=> Dihydropteroate. 6-(Hydroxymethyl)-7,8-dihydropterin + 4-Aminobenzoate <=> Dihydropteroate + H2O (R03066, EC 2.5.1.15). Catalysed by dihydropteroate synthase: folP (DAAJ005_16785).
Step 10: From the product of step 8: 6-Hydroxymethyl-7,8-dihydropterin diphosphate <=> Dihydropteroate. 6-Hydroxymethyl-7,8-dihydropterin diphosphate + 4-Aminobenzoate <=> Diphosphate + Dihydropteroate (R03067, EC 2.5.1.15). Catalysed by dihydropteroate synthase: folP.
Step 11: Dihydropteroate <=> Dihydrofolate. ATP + Dihydropteroate + L-Glutamate <=> ADP + Orthophosphate + Dihydrofolate (R02237, EC 6.3.2.12, 6.3.2.17). Catalysed by dihydrofolate synthase / folylpolyglutamate synthase: DAAJ005_02545, DAAJ005_05215.
Step 12: Dihydrofolate <=> Tetrahydrofolate. Tetrahydrofolate + NAD+ <=> Dihydrofolate + NADH + H+ (R00936, EC 1.5.1.3). Catalysed by dihydrofolate reductase: DAAJ005_17625. Alternatively: Tetrahydrofolate + NADP+ <=> Dihydrofolate + NADPH + H+ (R00939, EC 1.5.1.3). Catalysed by dihydrofolate reductase: DAAJ005_17625.

Reductive citrate cycle (Arnon-Buchanan cycle) (module M00173, partly present)
Step 1: Acetyl-CoA <=> Pyruvate. Reaction R01196 or R10866. No gene is listed for this step.
Step 2: Pyruvate <=> Phosphoenolpyruvate. ATP + Pyruvate + H2O <=> AMP + Phosphoenolpyruvate + Orthophosphate (R00199, EC 2.7.9.2). Catalysed by pyruvate, water dikinase: ppsA (DAAJ005_05285).
Step 3: Phosphoenolpyruvate <=> Oxaloacetate. Orthophosphate + Oxaloacetate <=> H2O + Phosphoenolpyruvate + CO2 (R00345, EC 4.1.1.31). Catalysed by phosphoenolpyruvate carboxylase: DAAJ005_10460.
Step 4: Oxaloacetate <=> (S)-Malate. Reaction R00342 (DAAJ005_17085), as in step 10 of module M00009.
Step 5: (S)-Malate <=> Fumarate. Reaction R01082 (fumC), as in step 9 of module M00009.
Step 6: Fumarate <=> Succinate. Reaction R02164 (DAAJ005_11630, DAAJ005_11625, sdhC, DAAJ005_11635), as in step 8 of module M00009.
Step 7: Succinate <=> Succinyl-CoA. Reaction R00405 (sucD, sucC), as in step 7 of module M00009.
Step 8: Succinyl-CoA <=> 2-Oxoglutarate. Reaction R01197. No gene is listed for this step.
Step 9: 2-Oxoglutarate <=> Isocitrate. Reaction R00267 (DAAJ005_05595, DAAJ005_09265), as in step 3 of module M00009.
Step 10: Isocitrate <=> cis-Aconitate. Reaction R01900 (acnA), as in step 2 of module M00009.
Step 11: cis-Aconitate <=> Citrate. Reaction R01325 (acnA), as in step 2 of module M00009.
Step 12: Citrate <=> (3S)-Citryl-CoA. Reaction R01322. No gene is listed for this step.
Step 13: (3S)-Citryl-CoA <=> Oxaloacetate + Acetyl-CoA. Reaction R00354. No gene is listed for this step.

Methionine biosynthesis, aspartate => homoserine => methionine (module M00017, partly present)
Step 1: L-Aspartate <=> 4-Phospho-L-aspartate. Reaction R00480 (DAAJ005_11725), as in step 1 of module M00018.
Step 2: 4-Phospho-L-aspartate <=> L-Aspartate 4-semialdehyde. Reaction R02291 (DAAJ005_16625), as in step 2 of module M00018.
Step 3: L-Aspartate 4-semialdehyde <=> L-Homoserine. Reaction R01773 (DAAJ005_16415), as in step 3 of module M00018. Alternatively: Reaction R01775 (DAAJ005_16415), as in step 3 of module M00018.
Step 4: L-Homoserine <=> O-Succinyl-L-homoserine. Succinyl-CoA + L-Homoserine <=> CoA + O-Succinyl-L-homoserine (R01777, EC 2.3.1.46). Catalysed by homoserine O-acetyltransferase/O-succinyltransferase: DAAJ005_00420, DAAJ005_01455, DAAJ005_14815.
Step 5: O-Succinyl-L-homoserine <=> L-Cystathionine. Reaction R03260. No gene is listed for this step.
Step 6: From the product of step 3: L-Homoserine <=> O-Phospho-L-homoserine. Reaction R01771 (DAAJ005_03115), as in step 4 of module M00018.
Step 7: O-Phospho-L-homoserine <=> L-Cystathionine. Reaction R13363. No gene is listed for this step.
Step 8: L-Cystathionine <=> L-Homocysteine. L-Cystathionine + H2O <=> L-Homocysteine + Ammonia + Pyruvate (R01286, EC 4.4.1.13). Catalysed by cysteine-S-conjugate beta-lyase: DAAJ005_07750.
Step 9: L-Homocysteine <=> L-Methionine. 5-Methyltetrahydrofolate + L-Homocysteine <=> Tetrahydrofolate + L-Methionine (R00946, EC 2.1.1.13). Catalysed by 5-methyltetrahydrofolate--homocysteine methyltransferase: metH (DAAJ005_09375).

Pimeloyl-ACP biosynthesis, BioC-BioH pathway, malonyl-ACP => pimeloyl-ACP (module M00572, partly present)
Step 1: Malonyl-[acyl-carrier protein] <=> Malonyl-[acp] methyl ester. Reaction R09543. No gene is listed for this step.
Step 2: Malonyl-[acp] methyl ester <=> 3-Ketoglutaryl-[acp] methyl ester. Malonyl-[acp] methyl ester + Malonyl-[acyl-carrier protein] <=> 3-Ketoglutaryl-[acp] methyl ester + CO2 + Acyl-carrier protein (R10115, EC 2.3.1.179). Catalysed by 3-oxoacyl-[acyl-carrier-protein] synthase II: fabF.
Step 3: 3-Ketoglutaryl-[acp] methyl ester <=> 3-Hydroxyglutaryl-[acp] methyl ester. 3-Ketoglutaryl-[acp] methyl ester + NADPH + H+ <=> 3-Hydroxyglutaryl-[acp] methyl ester + NADP+ (R10116, EC 1.1.1.100). Catalysed by 3-oxoacyl-[acyl-carrier protein] reductase: DAAJ005_01375, tmpR, DAAJ005_04120, fabG, DAAJ005_06385.
Step 4: 3-Hydroxyglutaryl-[acp] methyl ester <=> Enoylglutaryl-[acp] methyl ester. 3-Hydroxyglutaryl-[acp] methyl ester <=> Enoylglutaryl-[acp] methyl ester + H2O (R10117, EC 4.2.1.59). Catalysed by 3-hydroxyacyl-[acyl-carrier-protein] dehydratase: fabZ.
Step 5: Enoylglutaryl-[acp] methyl ester <=> Glutaryl-[acp] methyl ester. Enoylglutaryl-[acp] methyl ester + NADPH + H+ <=> Glutaryl-[acp] methyl ester + NADP+ (R10118, EC 1.3.1.10). Catalysed by enoyl-[acyl-carrier protein] reductase I: DAAJ005_03200.
Step 6: Glutaryl-[acp] methyl ester <=> 3-Ketopimeloyl-[acp] methyl ester. Glutaryl-[acp] methyl ester + Malonyl-[acyl-carrier protein] <=> 3-Ketopimeloyl-[acp] methyl ester + CO2 + Acyl-carrier protein (R10119, EC 2.3.1.179). Catalysed by 3-oxoacyl-[acyl-carrier-protein] synthase II: fabF.
Step 7: 3-Ketopimeloyl-[acp] methyl ester <=> 3-Hydroxypimeloyl-[acp] methyl ester. 3-Ketopimeloyl-[acp] methyl ester + NADPH + H+ <=> 3-Hydroxypimeloyl-[acp] methyl ester + NADP+ (R10120, EC 1.1.1.100). Catalysed by 3-oxoacyl-[acyl-carrier protein] reductase: DAAJ005_01375, tmpR, DAAJ005_04120, fabG, DAAJ005_06385.
Step 8: 3-Hydroxypimeloyl-[acp] methyl ester <=> Enoylpimeloyl-[acp] methyl ester. 3-Hydroxypimeloyl-[acp] methyl ester <=> Enoylpimeloyl-[acp] methyl ester + H2O (R10121, EC 4.2.1.59). Catalysed by 3-hydroxyacyl-[acyl-carrier-protein] dehydratase: fabZ.
Step 9: Enoylpimeloyl-[acp] methyl ester <=> Pimeloyl-[acyl-carrier protein] methyl ester. Enoylpimeloyl-[acp] methyl ester + NADPH + H+ <=> Pimeloyl-[acyl-carrier protein] methyl ester + NADP+ (R10122, EC 1.3.1.10). Catalysed by enoyl-[acyl-carrier protein] reductase I: DAAJ005_03200.
Step 10: Pimeloyl-[acyl-carrier protein] methyl ester <=> Pimeloyl-[acyl-carrier protein]. Reaction R09725. No gene is listed for this step.

Phenylacetate degradation, phenylaxetate => acetyl-CoA/succinyl-CoA (module M00878, partly present)
Step 1: Phenylacetic acid <=> Phenylacetyl-CoA. ATP + Phenylacetic acid + CoA <=> AMP + Diphosphate + Phenylacetyl-CoA (R02539, EC 6.2.1.30). Catalysed by phenylacetate-CoA ligase: paaF (DAAJ005_00870).
Step 2: Phenylacetyl-CoA <=> 2-(1,2-Epoxy-1,2-dihydrophenyl)acetyl-CoA. Phenylacetyl-CoA + Oxygen + NADPH + H+ <=> 2-(1,2-Epoxy-1,2-dihydrophenyl)acetyl-CoA + H2O + NADP+ (R09838, EC 1.14.13.149). Catalysed by ring-1,2-phenylacetyl-CoA epoxidase subunit PaaA: paaG (DAAJ005_08085); ring-1,2-phenylacetyl-CoA epoxidase subunit PaaB: DAAJ005_08090; ring-1,2-phenylacetyl-CoA epoxidase subunit PaaC: paaC (DAAJ005_08095); ring-1,2-phenylacetyl-CoA epoxidase subunit PaaD: paaJ (DAAJ005_08100).
Step 3: 2-(1,2-Epoxy-1,2-dihydrophenyl)acetyl-CoA <=> 2-Oxepin-2(3H)-ylideneacetyl-CoA (R09837, EC 5.3.3.18). Catalysed by 2-(1,2-epoxy-1,2-dihydrophenyl)acetyl-CoA isomerase: DAAJ005_03740.
Step 4: 2-Oxepin-2(3H)-ylideneacetyl-CoA <=> 3-Oxo-5,6-dehydrosuberyl-CoA semialdehyde. 2-Oxepin-2(3H)-ylideneacetyl-CoA + H2O <=> 3-Oxo-5,6-dehydrosuberyl-CoA semialdehyde (R09836, EC 3.3.2.12). Catalysed by oxepin-CoA hydrolase / 3-oxo-5,6-dehydrosuberyl-CoA semialdehyde dehydrogenase: paaZ (DAAJ005_03385).
Step 5: 3-Oxo-5,6-dehydrosuberyl-CoA semialdehyde <=> 3-Oxo-5,6-dehydrosuberyl-CoA. 3-Oxo-5,6-dehydrosuberyl-CoA semialdehyde + NADP+ + H2O <=> 3-Oxo-5,6-dehydrosuberyl-CoA + NADPH + H+ (R09820, EC 1.2.1.91). Catalysed by oxepin-CoA hydrolase / 3-oxo-5,6-dehydrosuberyl-CoA semialdehyde dehydrogenase: paaZ.
Step 6: 3-Oxo-5,6-dehydrosuberyl-CoA <=> 5-Carboxy-2-pentenoyl-CoA. 3-Oxo-5,6-dehydrosuberyl-CoA + CoA <=> 5-Carboxy-2-pentenoyl-CoA + Acetyl-CoA (R09839, EC 2.3.1.223). Catalysed by 2-(1,2-epoxy-1,2-dihydrophenyl)acetyl-CoA isomerase: DAAJ005_03740.
Step 7: 5-Carboxy-2-pentenoyl-CoA <=> (3S)-3-Hydroxyadipyl-CoA. Reaction R06942. No gene is listed for this step.
Step 8: (3S)-3-Hydroxyadipyl-CoA <=> 3-Oxoadipyl-CoA. (3S)-3-Hydroxyadipyl-CoA + NAD+ <=> 3-Oxoadipyl-CoA + NADH + H+ (R06941, EC 1.1.1.157). Catalysed by 3-hydroxybutyryl-CoA dehydrogenase: DAAJ005_10130.
Step 9: 3-Oxoadipyl-CoA <=> Succinyl-CoA. Succinyl-CoA + Acetyl-CoA <=> CoA + 3-Oxoadipyl-CoA (R00829, EC 2.3.1.16). Catalysed by acetyl-CoA acyltransferase: DAAJ005_01475, DAAJ005_12755.

Leucine degradation, leucine => acetoacetate + acetyl-CoA (module M00036, partly present)
Step 1: L-Leucine <=> 4-Methyl-2-oxopentanoate. L-Leucine + 2-Oxoglutarate <=> 4-Methyl-2-oxopentanoate + L-Glutamate (R01090, EC 2.6.1.42). Catalysed by branched-chain amino acid aminotransferase: DAAJ005_12210.
Step 2: 4-Methyl-2-oxopentanoate + Enzyme N6-(lipoyl)lysine => [Dihydrolipoyllysine-residue (2-methylpropanoyl)transferase] S-(3-methylbutanoyl)dihydrolipoyllysine. 4-Methyl-2-oxopentanoate + Thiamin diphosphate <=> 3-Methyl-1-hydroxybutyl-ThPP + CO2 (R07601, EC 1.2.4.4). Catalysed by 2-oxoisovalerate dehydrogenase E1 component subunit alpha: DAAJ005_18165; 2-oxoisovalerate dehydrogenase E1 component subunit beta: DAAJ005_18170. Then: 3-Methyl-1-hydroxybutyl-ThPP + Enzyme N6-(lipoyl)lysine <=> [Dihydrolipoyllysine-residue (2-methylpropanoyl)transferase] S-(3-methylbutanoyl)dihydrolipoyllysine + Thiamin diphosphate (R07602, EC 1.2.4.4). Catalysed by 2-oxoisovalerate dehydrogenase E1 component subunit alpha: DAAJ005_18165; 2-oxoisovalerate dehydrogenase E1 component subunit beta: DAAJ005_18170.
Step 3: [Dihydrolipoyllysine-residue (2-methylpropanoyl)transferase] S-(3-methylbutanoyl)dihydrolipoyllysine <=> 3-Methylbutanoyl-CoA + Enzyme N6-(dihydrolipoyl)lysine. 3-Methylbutanoyl-CoA + Enzyme N6-(dihydrolipoyl)lysine <=> CoA + [Dihydrolipoyllysine-residue (2-methylpropanoyl)transferase] S-(3-methylbutanoyl)dihydrolipoyllysine (R04097, EC 2.3.1.168). Catalysed by 2-oxoisovalerate dehydrogenase E2 component (dihydrolipoyl transacylase): DAAJ005_18180.
Step 4: Enzyme N6-(dihydrolipoyl)lysine <=> Enzyme N6-(lipoyl)lysine. Reaction R07618 (lpdA), as in step 6 of module M00009.
Step 5: From the product of step 3: 3-Methylbutanoyl-CoA <=> 3-Methylcrotonyl-CoA. 3-Methylbutanoyl-CoA + FAD <=> 3-Methylcrotonyl-CoA + FADH2 (R04095, EC 1.3.8.7). Catalysed by acyl-CoA dehydrogenase: DAAJ005_01030, DAAJ005_01460, DAAJ005_09290.
Step 6: 3-Methylcrotonyl-CoA <=> 3-Methylglutaconyl-CoA. ATP + 3-Methylcrotonyl-CoA + HCO3- <=> ADP + Orthophosphate + 3-Methylglutaconyl-CoA (R04138, EC 6.4.1.4). Catalysed by 3-methylcrotonyl-CoA carboxylase beta subunit: DAAJ005_05375.
Step 7: 3-Methylglutaconyl-CoA <=> (S)-3-Hydroxy-3-methylglutaryl-CoA. Reaction R02085. No gene is listed for this step.
Step 8: (S)-3-Hydroxy-3-methylglutaryl-CoA <=> Acetoacetate. Reaction R01360. No gene is listed for this step.

Heme biosynthesis, plants and bacteria, glutamate => heme (module M00121, partly present)
Step 1: L-Glutamate <=> L-Glutamyl-tRNA(Glu). tRNA(Glu) + L-Glutamate + ATP <=> L-Glutamyl-tRNA(Glu) + Diphosphate + AMP (R05578, EC 6.1.1.17). Catalysed by glutamyl-tRNA synthetase: DAAJ005_06725.
Step 2: L-Glutamyl-tRNA(Glu) <=> (S)-4-Amino-5-oxopentanoate. L-Glutamyl-tRNA(Glu) + NADPH + H+ <=> (S)-4-Amino-5-oxopentanoate + tRNA(Glu) + NADP+ (R04109, EC 1.2.1.70). Catalysed by glutamyl-tRNA reductase: DAAJ005_10325.
Step 3: (S)-4-Amino-5-oxopentanoate <=> 5-Aminolevulinate. 5-Aminolevulinate <=> (S)-4-Amino-5-oxopentanoate (R02272, EC 5.4.3.8). Catalysed by glutamate-1-semialdehyde 2,1-aminomutase: hemL (DAAJ005_02720).
Step 4: 5-Aminolevulinate <=> Porphobilinogen. 2 5-Aminolevulinate <=> Porphobilinogen + 2 H2O (R00036, EC 4.2.1.24). Catalysed by porphobilinogen synthase: hemB (DAAJ005_11605).
Step 5: Porphobilinogen <=> Hydroxymethylbilane. 4 Porphobilinogen + H2O <=> Hydroxymethylbilane + 4 Ammonia (R00084, EC 2.5.1.61). Catalysed by hydroxymethylbilane synthase: hemC (DAAJ005_06360).
Step 6: Hydroxymethylbilane <=> Uroporphyrinogen III. Hydroxymethylbilane <=> Uroporphyrinogen III + H2O (R03165, EC 4.2.1.75). Catalysed by uroporphyrinogen-III synthase: DAAJ005_16510; uroporphyrinogen III methyltransferase / synthase: cobA (DAAJ005_12965).
Step 7: Uroporphyrinogen III <=> Coproporphyrinogen III. Reaction R03197. No gene is listed for this step.
Step 8: Coproporphyrinogen III <=> Protoporphyrinogen IX. Coproporphyrinogen III + 2 S-Adenosyl-L-methionine <=> Protoporphyrinogen IX + 2 CO2 + 2 L-Methionine + 2 5'-Deoxyadenosine (R06895, EC 1.3.98.3). Catalysed by oxygen-independent coproporphyrinogen III oxidase: DAAJ005_14145.
Step 9: Protoporphyrinogen IX <=> Protoporphyrin. Reaction R03222 or R09489 or R12605. No gene is listed for this step.
Step 10: Protoporphyrin <=> Heme. Reaction R00310. No gene is listed for this step.

Photorespiration (module M00532, partly present)
Step 1: D-Ribulose 1,5-bisphosphate <=> 2-Phosphoglycolate + 3-Phospho-D-glycerate. Reaction R03140. No gene is listed for this step.
Step 2: 2-Phosphoglycolate <=> Glycolate. 2-Phosphoglycolate + H2O <=> Glycolate + Orthophosphate (R01334, EC 3.1.3.18). Catalysed by phosphoglycolate phosphatase: DAAJ005_11010.
Step 3: Glycolate + Oxygen <=> Glyoxylate + Hydrogen peroxide (R00475, EC 1.1.3.15). Catalysed by glycolate dehydrogenase FAD-linked subunit: DAAJ005_07845; glycolate dehydrogenase iron-sulfur subunit: glcF (DAAJ005_07840).
Step 4: Hydrogen peroxide => Oxygen. 2 Hydrogen peroxide <=> Oxygen + 2 H2O (R00009, EC 1.11.1.6). Catalysed by catalase: DAAJ005_02000, DAAJ005_09385.
Step 5: From the product of step 3: Glyoxylate + L-Glutamate <=> 2-Oxoglutarate + Glycine. Glycine + 2-Oxoglutarate <=> Glyoxylate + L-Glutamate (R00372, EC 2.6.1.44, 2.6.1.-). Catalysed by alanine-glyoxylate transaminase / serine-glyoxylate transaminase / serine-pyruvate transaminase: DAAJ005_09850; 2-aminoadipate transaminase: DAAJ005_14730.
- Alternative to step 5: Glyoxylate <=> Glycine. L-Alanine + Glyoxylate <=> Pyruvate + Glycine (R00369, EC 2.6.1.44, 2.6.1.-). Catalysed by alanine-glyoxylate transaminase / serine-glyoxylate transaminase / serine-pyruvate transaminase: DAAJ005_09850; 2-aminoadipate transaminase: DAAJ005_14730.
Step 6: Glycine <=> L-Serine. 5,10-Methylenetetrahydrofolate + Glycine + H2O <=> Tetrahydrofolate + L-Serine (R00945, EC 2.1.2.1). Catalysed by glycine hydroxymethyltransferase: DAAJ005_07625.
Step 7: L-Serine + Glyoxylate <=> Hydroxypyruvate + Glycine (R00588, EC 2.6.1.45). Catalysed by alanine-glyoxylate transaminase / serine-glyoxylate transaminase / serine-pyruvate transaminase: DAAJ005_09850.
Step 8: Hydroxypyruvate <=> D-Glycerate. Reaction R01388 or R01392. No gene is listed for this step.
Step 9: D-Glycerate <=> 3-Phospho-D-glycerate. Reaction R01514. No gene is listed for this step.
Step 10: From the product of step 7: Glycine <=> Ammonia. Reaction R01221 (gcvP, lpdA, gcvT, gcvH), as in step 4 of module M00621.

Siroheme biosynthesis, glutamyl-tRNA => siroheme (module M00846, partly present)
Step 1: L-Glutamyl-tRNA(Glu) <=> (S)-4-Amino-5-oxopentanoate. Reaction R04109 (DAAJ005_10325), as in step 2 of module M00121.
Step 2: (S)-4-Amino-5-oxopentanoate <=> 5-Aminolevulinate. Reaction R02272 (hemL), as in step 3 of module M00121.
Step 3: 5-Aminolevulinate <=> Porphobilinogen. Reaction R00036 (hemB), as in step 4 of module M00121.
Step 4: Porphobilinogen <=> Hydroxymethylbilane. Reaction R00084 (hemC), as in step 5 of module M00121.
Step 5: Hydroxymethylbilane <=> Uroporphyrinogen III. Reaction R03165 (DAAJ005_16510, cobA), as in step 6 of module M00121.
Step 6: Uroporphyrinogen III <=> Precorrin 2. 2 S-Adenosyl-L-methionine + Uroporphyrinogen III <=> 2 S-Adenosyl-L-homocysteine + Precorrin 2 (R03194, EC 2.1.1.107). Catalysed by uroporphyrinogen III methyltransferase / synthase: cobA.
Step 7: Precorrin 2 <=> Sirohydrochlorin. Precorrin 2 + NAD+ <=> Sirohydrochlorin + NADH + H+ (R03947, EC 1.3.1.76). Catalysed by precorrin-2 dehydrogenase: DAAJ005_10330.
Step 8: Sirohydrochlorin <=> Siroheme. Reaction R02864. No gene is listed for this step.

Shikimate pathway, phosphoenolpyruvate + erythrose-4P => chorismate (module M00022, partly present)
Step 1: Phosphoenolpyruvate + D-Erythrose 4-phosphate <=> 2-Dehydro-3-deoxy-D-arabino-heptonate 7-phosphate. Phosphoenolpyruvate + D-Erythrose 4-phosphate + H2O <=> 2-Dehydro-3-deoxy-D-arabino-heptonate 7-phosphate + Orthophosphate (R01826, EC 2.5.1.54). Catalysed by 3-deoxy-7-phosphoheptulonate synthase: DAAJ005_13135; 3-deoxy-7-phosphoheptulonate synthase / chorismate mutase: aroF (DAAJ005_07490).
Step 2: 2-Dehydro-3-deoxy-D-arabino-heptonate 7-phosphate <=> 3-Dehydroquinate. 2-Dehydro-3-deoxy-D-arabino-heptonate 7-phosphate <=> 3-Dehydroquinate + Orthophosphate (R03083, EC 4.2.3.4). Catalysed by 3-dehydroquinate synthase: aroB (DAAJ005_13405).
Step 3: 3-Dehydroquinate <=> 3-Dehydroshikimate. 3-Dehydroquinate <=> 3-Dehydroshikimate + H2O (R03084, EC 4.2.1.10). Catalysed by 3-dehydroquinate dehydratase II: aroQ (DAAJ005_13420).
Step 4: 3-Dehydroshikimate <=> Shikimate. Reaction R02413. No gene is listed for this step.
Step 5: Shikimate <=> Shikimate 3-phosphate. ATP + Shikimate <=> ADP + Shikimate 3-phosphate (R02412, EC 2.7.1.71). Catalysed by shikimate kinase: DAAJ005_13400.
Step 6: Shikimate 3-phosphate <=> 5-O-(1-Carboxyvinyl)-3-phosphoshikimate. Phosphoenolpyruvate + Shikimate 3-phosphate <=> Orthophosphate + 5-O-(1-Carboxyvinyl)-3-phosphoshikimate (R03460, EC 2.5.1.19). Catalysed by 3-phosphoshikimate 1-carboxyvinyltransferase: aroA (DAAJ005_10665).
